Cell Envelope Biosynthesis in Enterococcus faecalis
Subsystem of Enterococcus faecalis (RamanLab/Metabolic-Modelling-of-the-ISS-Microbiome), a genome-scale metabolic model of Enterococcus faecalis. It holds 7 reactions and 6 genes.
The model file names no subsystems; reactions are grouped by the subsystem or pathway that their identifiers have in BiGG, VMH, KEGG or MetaCyc, so a group may be only a fragment of its pathway.

reaction | equation | compartment | EC | gene rule | PMID
rxn08017_c0: acyl-[acyl-carrier-protein] synthetase  (n-C16:1) | ATP + ACP + hexadecenoate → PPi + AMP + 2 H+ + Hexadecenoyl-ACP | cytosol | 6.2.1.20 | EA81_RS10370 and EA81_RS11410 | -
rxn07980_c0: 3-hydroxyacyl-[acyl-carrier-protein] dehydratase (n-C18:1) | (R)-3-hydroxy-cis-vacc-11-enoyl-[acyl-carrier protein] ⇌ H2O + trans-3-cis-11-vacceoyl-[acyl-carrier protein] | cytosol | 4.2.1.61 | EA81_RS00255 and EA81_RS10340 | -
rxn08020_c0: laurate-[acyl-carrier-protein] ligase | ATP + ddca + ACP → PPi + AMP + H+ + Dodecanoyl-ACP | cytosol | 6.2.1.20 | EA81_RS10370 and EA81_RS11410 | -
rxn07979_c0: 3-hydroxyacyl-[acyl-carrier-protein] dehydratase (n-C18:0) | R-3-Hydroxyoctadecanoyl-acyl-carrierprotein- ⇌ H2O + trans-octadec-2-enoyl-[acyl-carrier protein] | cytosol | 4.2.1.61 | EA81_RS10340 and EA81_RS00255 | -
rxn08396_c0: enoyl-[acyl-carrier-protein] reductase (NADH) (n-C18:0) | NADH + H+ + trans-octadec-2-enoyl-[acyl-carrier protein] ⇌ NAD + Octadecanoyl-ACP | cytosol | 1.3.1.9 | EA81_RS00245 or EA81_RS10365 | -
rxn08015_c0: acyl-[acyl-carrier-protein] synthetase  (n-C14:1) | ATP + ACP + tetradecenoate → PPi + AMP + 2 H+ + Tetradecenoyl-ACP | cytosol | 6.2.1.20 | EA81_RS10370 and EA81_RS11410 | -
rxn07977_c0: 3-hydroxyacyl-[acyl-carrier-protein] dehydratase (n-C14:1) | (R)-3-hydroxy-cis-myristol-7-eoyl-[acyl-carrier protein] ⇌ H2O + trans-3-cis-7-myristoleoyl-[acyl-carrier protein] | cytosol | 4.2.1.61 | EA81_RS00255 and EA81_RS10340 | -

Genes: EA81_RS10370, EA81_RS11410, EA81_RS00255, EA81_RS10340, EA81_RS00245, EA81_RS10365